Galactose metabolism in Haemophilus influenzae R2846
Subsystem of AGORA2 Haemophilus influenzae R2846, a genome-scale metabolic model of Haemophilus influenzae R2846, version 2.01. It holds 5 reactions and 5 genes.
Reactions are grouped by the subsystem they have in other AGORA2 strains.

1. 2-dehydro-3-deoxy-6-phosphogalactonate aldolase (DDPGALA), EC 4.1.2.21
   2-Dehydro-3-deoxy-D-galactonate 6-phosphate <=> Glyceraldehyde 3-phosphate + Pyruvate  (cytoplasm)
   Genes: g.545.peg.1207

2. Galactokinase (GALK), EC 2.7.1.6
   ATP + D-Galactose => ADP + D-galactopyranose 1-phosphate + H+  (cytoplasm)
   Genes: g.545.peg.775

3. Galactose-1-Phosphate Uridylyltransferase (GALT), EC 2.7.7.10, 2.7.7.64
   D-galactopyranose 1-phosphate + H+ + UTP <=> Diphosphate + UDP-D-galactose(2-)  (cytoplasm)
   Genes: g.545.peg.936

4. UDPglucose 4-Epimerase (UDPG4E), EC 5.1.3.2
   UDPglucose <=> UDP-D-galactose(2-)  (cytoplasm)
   Genes: g.545.peg.434

5. UTP-Glucose-1-Phosphate Uridylyltransferase (GALU), EC 2.7.7.9
   D-Glucose 1-phosphate + H+ + UTP <=> Diphosphate + UDPglucose  (cytoplasm)
   Genes: g.545.peg.36

Genes: g.545.peg.1207, g.545.peg.775, g.545.peg.936, g.545.peg.36, g.545.peg.434